# Phospholipid Biosynthesis CL(14:0/16:0/14:0/14:0) (SMP0575850)

Organism: Escherichia coli (strain SMS-3-5 / SECEC)
Category: Metabolite Pathway / Metabolic
Propagated by homology from SMP0001047

## Summary
Phospholipids are membrane components in E. coli. The major phospholipids of E. coli are phosphatidylethanolamine, phosphatidylglycerol, and cardiolipin. All phospholipids contain sn-glycerol-3-phosphate esterified with fatty acids at the sn-1 and sn-2 positions. The reaction starts from a glycerone phosphate (dihydroxyacetone phosphate) produced in glycolysis. The glycerone phosphate is transformed into an sn-glycerol 3-phosphate (glycerol 3 phosphate) by NADPH-driven glycerol-3-phosphate dehydrogenase. sn-Glycerol 3-phosphate is transformed to a 1-acyl-sn-glycerol 3-phosphate (lysophosphatidic acid). This can be achieved by an sn-glycerol-3-phosphate acyltransferase that interacts either with a long-chain acyl-CoA or with an acyl-[acp]. The 1-acyl-sn-glycerol 3-phosphate is transformed into a 1,2-diacyl-sn-glycerol 3-phosphate (phosphatidic acid) through a 1-acylglycerol-3-phosphate O-acyltransferase. This compound is then converted into a CPD-diacylglycerol through a CTP phosphatidate cytididyltransferase. CPD-diacylglycerol can be transformed either into an L-1-phosphatidylserine or an L-1-phosphatidylglycerol-phosphate through a phosphatidylserine synthase or a phosphatidylglycerophosphate synthase, respectively. The L-1-phosphatidylserine transforms into L-1-phosphatidylethanolamine through a phosphatidylserine decarboxylase. On the other hand, L-1-phosphatidylglycerol-phosphate gets transformed into an L-1-phosphatidyl-glycerol through a phosphatidylglycerophosphatase. These 2 products combine to produce a cardiolipin and an ethanolamine. The L-1 phosphatidyl-glycerol can also interact with cardiolipin synthase resulting in a glycerol and a cardiolipin.

## Reactions among these elements
1. acyl-[acp]  + Glycerol 3-phosphate => a holo-[acyl-carrier protein] + LysoPA(14:0/0:0); enzyme: glycerol-3-phosphate acyltransferase
2. PE(14:0/16:0) + PG(14:0/14:0) => Ethanolamine + CL(14:0/16:0/14:0/14:0); enzyme: cardiolipin synthase c
3. CDP-DG(14:0/14:0) + Glycerol 3-phosphate => PGP(14:0/14:0) + Hydrogen Ion + Cytidine monophosphate; enzyme: CDP-diacylglycerol--glycerol-3-phosphate 3-phosphatidyltransferase
4. PA(14:0/16:0) + Hydrogen Ion + Cytidine triphosphate => Pyrophosphate + CDP-DG(14:0/16:0); enzyme: Phosphatidate cytidylyltransferase
5. Tetradecanoyl-CoA  + Glycerol 3-phosphate => Coenzyme A + LysoPA(14:0/0:0); enzyme: Glycerol-3-phosphate acyltransferase, glycerol-3-phosphate acyltransferase

## Proteins
Glycerol-3-phosphate acyltransferase (plsB, B1LPK6); Phosphoglucosamine mutase; 1-acyl-sn-glycerol-3-phosphate acyltransferase; Phosphatidate cytidylyltransferase; Cardiolipin synthase C; CDP-diacylglycerol--glycerol-3-phosphate 3-phosphatidyltransferase; Phosphatidylglycerophosphatase A; Cardiolipin synthase B; Cardiolipin synthase A; Pyruvate dehydrogenase

## Genes in the diagram
glmM, plsC, cdsA2, clsC, cysP, pgsA, EcSMS35_0868, pgpA, clsB, clsA

## Metabolites
acyl-[acp] ; a holo-[acyl-carrier protein]; Carbon dioxide; CDP-DG(14:0/14:0); CDP-DG(14:0/16:0); CL(14:0/16:0/14:0/14:0); Coenzyme A; Cytidine monophosphate; Cytidine triphosphate; Dihydroxyacetone phosphate; diphosphate; Ethanolamine; Glycerol; Glycerol 3-phosphate; Hydrogen Ion; L-Serine; LysoPA(14:0/0:0); NADP; NADPH; PA(14:0/16:0); PE(14:0/16:0); PG(14:0/14:0); PG(14:0/16:0); PGP(14:0/14:0); Phosphate; Protein; PS(14:0/16:0); Pyrophosphate; Tetradecanoyl-CoA ; Water

## References
PMID 18708504